Cardiolipin Biosynthesis CL(20:3(11Z,14Z,17Z)/20:4(5Z,8Z,11Z,14Z)/22:6(4Z,7Z,10Z,13Z,16Z,19Z)/20:3(11Z,14Z,17Z)) (SMP0336175)

Organism: Mus musculus
Category: Metabolite Pathway / Metabolic

Reactions among these elements:
1. Dihydroxyacetone phosphate + NADH => Glycerol 3-phosphate + NAD; catalysed by Glycerol-3-phosphate dehydrogenase [NAD(+)], cytoplasmic (Gpd1)

Proteins:
Glycerol-3-phosphate dehydrogenase [NAD(+)], cytoplasmic (Gpd1, P13707); Glycerol-3-phosphate dehydrogenase [NAD(+)], cytoplasmic (Gpd1, Q5DTS5); 1-Acyl-sn-glycerol-3-phosphate acyltransferase epsilon (Agpat5, Q9D1E8); 1-acyl-sn-glycerol-3-phosphate acyltransferase epsilon (Agpat5, Q8CGN6); Phosphatidate cytidylyltransferase 2 (Cds2, Q99L43); Phosphatidate cytidylyltransferase 2 (Cds2, Q6NSU1); CDP-diacylglycerol--glycerol-3-phosphate 3-phosphatidyltransferase, mitochondrial (Pgs1, Q8BHF7); CDP-diacylglycerol--glycerol-3-phosphate 3-phosphatidyltransferase, mitochondrial (Pgs1, Q8R4R7); Phosphatidylglycerophosphatase and protein-tyrosine phosphatase 1 (Ptpmt1, Q66GT5); Phosphatidylglycerophosphatase and protein-tyrosine phosphatase 1 (Ptpmt1, Q9D622); Glycerol-3-phosphate acyltransferase; Cardiolipin synthase

Genes in the diagram:
Gpam, Crls1

Metabolites:
Arachidonyl-CoA; Coenzyme A; Cytidine monophosphate; Cytidine triphosphate; Dihydroxyacetone phosphate; Eicosatrienoyl-CoA; Glycerol 3-phosphate; Hydrogen Ion; NAD; NADH; PG(16:0/16:0); Phosphate; Pyrophosphate; Water

Summary:
Cardiolipin (CL) is an important component of the inner mitochondrial membrane where it constitutes about 20% of the total lipid composition. It is essential for the optimal function of numerous enzymes that are involved in mitochondrial energy metabolism (Wikipedia). Cardiolipin biosynthesis occurs mainly in the mitochondria, but there also exists an alternative synthesis route for CDP-diacylglycerol that takes place in the endoplasmic reticulum. This second route may supplement this pathway. All membrane-localized enzymes are coloured dark green in the image. First, dihydroxyacetone phosphate (or glycerone phosphate) from glycolysis is used by the cytosolic enzyme glycerol-3-phosphate dehydrogenase [NAD(+)] to synthesize sn-glycerol 3-phosphate. Second, the mitochondrial outer membrane enzyme glycerol-3-phosphate acyltransferase esterifies an acyl-group to the sn-1 position of sn-glycerol 3-phosphate to form 1-acyl-sn-glycerol 3-phosphate (lysophosphatidic acid or LPA). Third, the enzyme 1-acyl-sn-glycerol-3-phosphate acyltransferase converts LPA into phosphatidic acid (PA or 1,2-diacyl-sn-glycerol 3-phosphate) by esterifying an acyl-group to the sn-2 position of the glycerol backbone. PA is then transferred to the inner mitochondrial membrane to continue cardiolipin synthesis. Fourth, magnesium-dependent phosphatidate cytidylyltransferase catalyzes the conversion of PA into CDP-diacylglycerol. Fifth, CDP-diacylglycerol--glycerol-3-phosphate 3-phosphatidyltransferase synthesizes phosphatidylglycerophosphate (PGP). Sixth, phosphatidylglycerophosphatase and protein-tyrosine phosphatase dephosphorylates PGP to form phosphatidylglycerol (PG). Last, cardiolipin synthase catalyzes the synthesis of cardiolipin by transferring a phosphatidyl group from a second CDP-diacylglycerol to PG. It requires a divalent metal cation cofactor.

References:
PMID 3027100, PMID 3755721, PMID 3015943, PMID 1721057, PMID 16682971, PMID 16141072